Transport, solvent extrusion in an organism or community that the file does not name
Subsystem of SRR9274967.asm1 (Gibbons-Lab/2021_microbiome_course_data), a genome-scale metabolic model of an organism or community that the file does not name. It holds 4 reactions and 2 genes.
The model file names no subsystems; reactions are grouped by the subsystem or pathway that their identifiers have in BiGG, VMH, KEGG or MetaCyc, so a group may be only a fragment of its pathway.

1. Chloramphenicol extrusion via ABC system (CMtexabc)
   ATP [cytosol] + Chloramphenicol [cytosol] + H2O [cytosol] => ADP [cytosol] + Chloramphenicol [extracellular space] + H+ [cytosol] + Phosphate [cytosol]
   Genes: k141_37_80

2. Formaldehyde extrusion  pp (FALDtpp2)
   Formaldehyde [cytosol] + H+ [periplasm] => Formaldehyde [periplasm] + H+ [cytosol]
   Genes: k141_34_63

3. Indole 3 acetic acid export  periplasm (IND3ACtpp)
   H+ [periplasm] + Indole 3 acetate [cytosol] => H+ [cytosol] + Indole 3 acetate [periplasm]

4. Phenylethanol extrusiont via ABC system (PEALtabc)
   ATP [cytosol] + H2O [cytosol] + Phenylethyl alcohol [cytosol] => ADP [cytosol] + H+ [cytosol] + Phenylethyl alcohol [extracellular space] + Phosphate [cytosol]
   Genes: k141_37_80

Genes: k141_37_80, k141_34_63